# Biosynthesis of cofactors - Plasmodium relictum
KEGG pathway prel01240
Organism: Plasmodium relictum (Eukaryotes > Protists > Alveolates > Apicomplexans)
Derived from the reference map by orthology, which does not show that the pathway is active here.
Only part of this genome's gene assignments is listed here.
Class: Pathway map

Tetrahydrofolate biosynthesis, mediated by PTPS, GTP => THF (module M00841, complete in this genome)
1. GTP => Formamidopyrimidine nucleoside triphosphate. GTP + H2O <=> Formamidopyrimidine nucleoside triphosphate (R00428, EC 3.5.4.16). Catalysed by GTP cyclohydrolase IA: GCH1 (PRELSG_1439600).
2. Formamidopyrimidine nucleoside triphosphate => 2,5-Diaminopyrimidine nucleoside triphosphate. Formamidopyrimidine nucleoside triphosphate + H2O <=> 2,5-Diaminopyrimidine nucleoside triphosphate + Formate (R05046, EC 3.5.4.16). Catalysed by GTP cyclohydrolase IA: GCH1.
3. 2,5-Diaminopyrimidine nucleoside triphosphate <=> 2,5-Diamino-6-(5'-triphosphoryl-3',4'-trihydroxy-2'-oxopentyl)-amino-4-oxopyrimidine (R05048, EC 3.5.4.16). Catalysed by GTP cyclohydrolase IA: GCH1.
4. 2,5-Diamino-6-(5'-triphosphoryl-3',4'-trihydroxy-2'-oxopentyl)-amino-4-oxopyrimidine => 7,8-Dihydroneopterin 3'-triphosphate. 7,8-Dihydroneopterin 3'-triphosphate + H2O <=> 2,5-Diamino-6-(5'-triphosphoryl-3',4'-trihydroxy-2'-oxopentyl)-amino-4-oxopyrimidine (R04639, EC 3.5.4.16). Catalysed by GTP cyclohydrolase IA: GCH1.
5. 7,8-Dihydroneopterin 3'-triphosphate => 6-(Hydroxymethyl)-7,8-dihydropterin. 7,8-Dihydroneopterin 3'-triphosphate <=> 6-(Hydroxymethyl)-7,8-dihydropterin + Glycolaldehyde triphosphate (R11719, EC 4.1.2.60). Catalysed by dihydroneopterin triphosphate aldolase (PTPS-III) / 6-pyruvoyltetrahydropterin synthase: PTPS (PRELSG_1120300).
6. 6-(Hydroxymethyl)-7,8-dihydropterin => 6-Hydroxymethyl-7,8-dihydropterin diphosphate. ATP + 6-(Hydroxymethyl)-7,8-dihydropterin <=> AMP + 6-Hydroxymethyl-7,8-dihydropterin diphosphate (R03503, EC 2.7.6.3). Catalysed by 2-amino-4-hydroxy-6-hydroxymethyldihydropteridine diphosphokinase / dihydropteroate synthase: DHPS (PRELSG_1426800).
7. 6-Hydroxymethyl-7,8-dihydropterin diphosphate => Dihydropteroate. 6-Hydroxymethyl-7,8-dihydropterin diphosphate + 4-Aminobenzoate <=> Diphosphate + Dihydropteroate (R03067, EC 2.5.1.15). Catalysed by 2-amino-4-hydroxy-6-hydroxymethyldihydropteridine diphosphokinase / dihydropteroate synthase: DHPS.
Alternative to steps 6-7: 6-(Hydroxymethyl)-7,8-dihydropterin => Dihydropteroate. 6-(Hydroxymethyl)-7,8-dihydropterin + 4-Aminobenzoate <=> Dihydropteroate + H2O (R03066, EC 2.5.1.15). Catalysed by 2-amino-4-hydroxy-6-hydroxymethyldihydropteridine diphosphokinase / dihydropteroate synthase: DHPS.
8. Dihydropteroate => Dihydrofolate. ATP + Dihydropteroate + L-Glutamate <=> ADP + Orthophosphate + Dihydrofolate (R02237, EC 6.3.2.12, 6.3.2.17). Catalysed by dihydrofolate synthase / folylpolyglutamate synthase: DHFS-FPGS (PRELSG_1203500).
9. Dihydrofolate <=> Tetrahydrofolate. Tetrahydrofolate + NAD+ <=> Dihydrofolate + NADH + H+ (R00936, EC 1.5.1.3). Catalysed by dihydrofolate reductase / thymidylate synthase: DHFR-TS (PRELSG_0512500). Alternatively: Tetrahydrofolate + NADP+ <=> Dihydrofolate + NADPH + H+ (R00939, EC 1.5.1.3). Catalysed by dihydrofolate reductase / thymidylate synthase: DHFR-TS.

Pyrimidine ribonucleotide biosynthesis, UMP => UDP/UTP,CDP/CTP (module M00052, complete in this genome)
1. UMP <=> UDP. ATP + UMP <=> ADP + UDP (R00158, EC 2.7.4.14). Catalysed by UMP-CMP kinase: PRELSG_0205800.
2. UDP <=> UTP. ATP + UDP <=> ADP + UTP (R00156, EC 2.7.4.6). Catalysed by nucleoside-diphosphate kinase: NDK (PRELSG_1104000), PRELSG_1142700.
3. UTP => CTP. ATP + UTP + Ammonia <=> ADP + Orthophosphate + CTP (R00571, EC 6.3.4.2). Catalysed by CTP synthase: PRELSG_1340900. Alternatively: ATP + UTP + L-Glutamine + H2O <=> ADP + Orthophosphate + CTP + L-Glutamate (R00573, EC 6.3.4.2). Catalysed by CTP synthase: PRELSG_1340900.
4. CTP <=> CDP. ATP + CDP <=> ADP + CTP (R00570, EC 2.7.4.6). Catalysed by nucleoside-diphosphate kinase: NDK, PRELSG_1142700.

Adenine ribonucleotide biosynthesis, IMP => ADP,ATP (module M00049, complete in this genome)
1. IMP => N6-(1,2-Dicarboxyethyl)-AMP. GTP + IMP + L-Aspartate <=> GDP + Orthophosphate + N6-(1,2-Dicarboxyethyl)-AMP (R01135, EC 6.3.4.4). Catalysed by adenylosuccinate synthase: ADSS (PRELSG_1115900).
2. N6-(1,2-Dicarboxyethyl)-AMP => AMP. N6-(1,2-Dicarboxyethyl)-AMP <=> Fumarate + AMP (R01083, EC 4.3.2.2). Catalysed by adenylosuccinate lyase: ASL (PRELSG_0415400).
3. AMP => ADP. ATP + AMP <=> 2 ADP (R00127, EC 2.7.4.3). Catalysed by adenylate kinase: AK2 (PRELSG_0507100), GAK (PRELSG_0510800), AK1 (PRELSG_0806700); adenylate kinase: AKLP1 (PRELSG_0206300).
4. ADP => ATP. ATP + NDP <=> ADP + Nucleoside triphosphate (R00331, EC 2.7.4.6). Catalysed by nucleoside-diphosphate kinase: NDK, PRELSG_1142700.

Pimeloyl-ACP biosynthesis, BioC-BioH pathway, malonyl-ACP => pimeloyl-ACP (module M00572, partly present)
1. Malonyl-[acyl-carrier protein] => Malonyl-[acp] methyl ester. Reaction R09543.
2. Malonyl-[acp] methyl ester => 3-Ketoglutaryl-[acp] methyl ester. Malonyl-[acp] methyl ester + Malonyl-[acyl-carrier protein] <=> 3-Ketoglutaryl-[acp] methyl ester + CO2 + Acyl-carrier protein (R10115, EC 2.3.1.179). Catalysed by 3-oxoacyl-[acyl-carrier-protein] synthase II: FabB/FabF (PRELSG_1122000).
3. 3-Ketoglutaryl-[acp] methyl ester => 3-Hydroxyglutaryl-[acp] methyl ester. 3-Ketoglutaryl-[acp] methyl ester + NADPH + H+ <=> 3-Hydroxyglutaryl-[acp] methyl ester + NADP+ (R10116, EC 1.1.1.100). Catalysed by 3-oxoacyl-[acyl-carrier protein] reductase: FabG (PRELSG_0720500).
4. 3-Hydroxyglutaryl-[acp] methyl ester => Enoylglutaryl-[acp] methyl ester. 3-Hydroxyglutaryl-[acp] methyl ester <=> Enoylglutaryl-[acp] methyl ester + H2O (R10117, EC 4.2.1.59). Catalysed by 3-hydroxyacyl-[acyl-carrier-protein] dehydratase: FabZ (PRELSG_1205300).
5. Enoylglutaryl-[acp] methyl ester => Glutaryl-[acp] methyl ester. Enoylglutaryl-[acp] methyl ester + NADPH + H+ <=> Glutaryl-[acp] methyl ester + NADP+ (R10118, EC 1.3.1.10). Catalysed by enoyl-[acyl-carrier protein] reductase I: ENR (PRELSG_1133000).
6. Glutaryl-[acp] methyl ester => 3-Ketopimeloyl-[acp] methyl ester. Glutaryl-[acp] methyl ester + Malonyl-[acyl-carrier protein] <=> 3-Ketopimeloyl-[acp] methyl ester + CO2 + Acyl-carrier protein (R10119, EC 2.3.1.179). Catalysed by 3-oxoacyl-[acyl-carrier-protein] synthase II: FabB/FabF.
7. 3-Ketopimeloyl-[acp] methyl ester => 3-Hydroxypimeloyl-[acp] methyl ester. 3-Ketopimeloyl-[acp] methyl ester + NADPH + H+ <=> 3-Hydroxypimeloyl-[acp] methyl ester + NADP+ (R10120, EC 1.1.1.100). Catalysed by 3-oxoacyl-[acyl-carrier protein] reductase: FabG.
8. 3-Hydroxypimeloyl-[acp] methyl ester => Enoylpimeloyl-[acp] methyl ester. 3-Hydroxypimeloyl-[acp] methyl ester <=> Enoylpimeloyl-[acp] methyl ester + H2O (R10121, EC 4.2.1.59). Catalysed by 3-hydroxyacyl-[acyl-carrier-protein] dehydratase: FabZ.
9. Enoylpimeloyl-[acp] methyl ester => Pimeloyl-[acyl-carrier protein] methyl ester. Enoylpimeloyl-[acp] methyl ester + NADPH + H+ <=> Pimeloyl-[acyl-carrier protein] methyl ester + NADP+ (R10122, EC 1.3.1.10). Catalysed by enoyl-[acyl-carrier protein] reductase I: ENR.
10. Pimeloyl-[acyl-carrier protein] methyl ester => Pimeloyl-[acyl-carrier protein]. Reaction R09725.

De novo pyrimidine biosynthesis, glutamine (+ PRPP) => UMP (module M00051, partly present)
1. L-Glutamine => Carbamoyl phosphate. 2 ATP + L-Glutamine + HCO3- + H2O <=> 2 ADP + Orthophosphate + L-Glutamate + Carbamoyl phosphate (R00575, EC 6.3.5.5). Catalysed by carbamoyl-phosphate synthase: PRELSG_1406000.
2. Carbamoyl phosphate => N-Carbamoyl-L-aspartate. Carbamoyl phosphate + L-Aspartate <=> Orthophosphate + N-Carbamoyl-L-aspartate (R01397, EC 2.1.3.2). Catalysed by aspartate carbamoyltransferase catalytic subunit: ATCase (PRELSG_1253100).
3. N-Carbamoyl-L-aspartate => (S)-Dihydroorotate. (S)-Dihydroorotate + H2O <=> N-Carbamoyl-L-aspartate (R01993, EC 3.5.2.3). Catalysed by dihydroorotase: PRELSG_1207700.
4. (S)-Dihydroorotate => Orotate. (S)-Dihydroorotate + Quinone <=> Orotate + Hydroquinone (R01868, EC 1.3.5.2). Catalysed by dihydroorotate dehydrogenase: DHODH (PRELSG_1145000).
5. Orotate + 5-Phospho-alpha-D-ribose 1-diphosphate => Orotidine 5'-phosphate. Orotidine 5'-phosphate + Diphosphate <=> Orotate + 5-Phospho-alpha-D-ribose 1-diphosphate (R01870, EC 2.4.2.10). Catalysed by orotate phosphoribosyltransferase: OPRT (PRELSG_1019400).
6. Orotidine 5'-phosphate => UMP. Orotidine 5'-phosphate <=> UMP + CO2 (R00965, EC 4.1.1.23). Catalysed by orotidine-5'-phosphate decarboxylase: OMPDC (PRELSG_0606900).

Heme biosynthesis, plants and bacteria, glutamate => heme (module M00121, partly present)
1. L-Glutamate => L-Glutamyl-tRNA(Glu). tRNA(Glu) + L-Glutamate + ATP <=> L-Glutamyl-tRNA(Glu) + Diphosphate + AMP (R05578, EC 6.1.1.17). Catalysed by glutamyl-tRNA synthetase: PRELSG_1113500, PRELSG_1248700.
2. L-Glutamyl-tRNA(Glu) => (S)-4-Amino-5-oxopentanoate. Reaction R04109.
3. (S)-4-Amino-5-oxopentanoate => 5-Aminolevulinate. Reaction R02272.
4. 5-Aminolevulinate => Porphobilinogen. Reaction R00036.
5. Porphobilinogen => Hydroxymethylbilane. 4 Porphobilinogen + H2O <=> Hydroxymethylbilane + 4 Ammonia (R00084, EC 2.5.1.61). Catalysed by hydroxymethylbilane synthase: PBGD (PRELSG_1102000).
6. Hydroxymethylbilane => Uroporphyrinogen III. Reaction R03165.
7. Uroporphyrinogen III => Coproporphyrinogen III. Uroporphyrinogen III <=> Coproporphyrinogen III + 4 CO2 (R03197, EC 4.1.1.37). Catalysed by uroporphyrinogen decarboxylase: UROD (PRELSG_1141000).
8. Coproporphyrinogen III => Protoporphyrinogen IX. Coproporphyrinogen III + Oxygen <=> Protoporphyrinogen IX + 2 CO2 + 2 H2O (R03220, EC 1.3.3.3). Catalysed by coproporphyrinogen III oxidase: CPO (PRELSG_0939800).
9. Protoporphyrinogen IX => Protoporphyrin. Protoporphyrinogen IX + 3 Oxygen <=> Protoporphyrin + 3 Hydrogen peroxide (R03222, EC 1.3.3.4). Catalysed by protoporphyrinogen/coproporphyrinogen III oxidase: PPO (PRELSG_0611700).
10. Protoporphyrin => Heme. Protoporphyrin + Fe2+ <=> Heme + 2 H+ (R00310, EC 4.98.1.1). Catalysed by protoporphyrin/coproporphyrin ferrochelatase: FC (PRELSG_1105600).

Lipoic acid biosynthesis, plants and bacteria, octanoyl-ACP => dihydrolipoyl-E2/H (module M00881, partly present)
1. Octanoyl-[acp] => [Lipoyl-carrier protein E2]-N6-octanoyl-L-lysine. Octanoyl-[acp] + Lipoyl-carrier protein E2 <=> [Lipoyl-carrier protein E2]-N6-octanoyl-L-lysine + Acyl-carrier protein (R12427, EC 2.3.1.181). Catalysed by lipoyl-AMP:Nepsilon-lysine lipoyltransferase / lipoyl(octanoyl) transferase: LipL2 (PRELSG_0721200).
2. [Lipoyl-carrier protein E2]-N6-octanoyl-L-lysine => Enzyme N6-(dihydrolipoyl)lysine. [Lipoyl-carrier protein E2]-N6-octanoyl-L-lysine + [Fe-S] cluster scaffold protein carrying a [4Fe-4S]2+ cluster + 2 S-Adenosyl-L-methionine + 2 Reduced [2Fe-2S] ferredoxin + 8 H+ <=> Enzyme N6-(dihydrolipoyl)lysine + [Fe-S] cluster scaffold protein + 2 Hydrogen sulfide + 4 Fe2+ + 2 L-Methionine + 2 5'-Deoxyadenosine + 2 Oxidized [2Fe-2S] ferredoxin (R12423, EC 2.8.1.8). Catalysed by lipoyl synthase: LipA (PRELSG_1253300).
3. From the substrate of step 1: Octanoyl-[acp] => [Glycine cleavage system H]-N6-octanoyl-L-lysine. Reaction R12428.
4. [Glycine cleavage system H]-N6-octanoyl-L-lysine => Dihydrolipoylprotein. [Glycine cleavage system H]-N6-octanoyl-L-lysine + [Fe-S] cluster scaffold protein carrying a [4Fe-4S]2+ cluster + 2 S-Adenosyl-L-methionine + 2 Reduced [2Fe-2S] ferredoxin + 8 H+ <=> Dihydrolipoylprotein + [Fe-S] cluster scaffold protein + 2 Hydrogen sulfide + 4 Fe2+ + 2 L-Methionine + 2 5'-Deoxyadenosine + 2 Oxidized [2Fe-2S] ferredoxin (R12424, EC 2.8.1.8). Catalysed by lipoyl synthase: LipA.

Glutathione biosynthesis, glutamate => glutathione (module M00118, partly present)
1. L-Glutamate => gamma-L-Glutamyl-L-cysteine. ATP + L-Glutamate + L-Cysteine <=> ADP + Orthophosphate + gamma-L-Glutamyl-L-cysteine (R00894, EC 6.3.2.2). Catalysed by glutamate---cysteine ligase catalytic subunit: gammaGCS (PRELSG_0716400).
2. gamma-L-Glutamyl-L-cysteine => Glutathione. ATP + gamma-L-Glutamyl-L-cysteine + Glycine <=> ADP + Orthophosphate + Glutathione (R00497, EC 6.3.2.3). Catalysed by glutathione synthase: GS (PRELSG_1020000).

Further reactions
FMN => FAD. ATP + FMN <=> Diphosphate + FAD (R00161, EC 2.7.7.2). Catalysed by FAD synthetase: PRELSG_0812900.
4-Amino-5-hydroxymethyl-2-methylpyrimidine diphosphate + 2-(2-Carboxy-4-methylthiazol-5-yl)ethyl phosphate => Thiamin monophosphate. 4-Amino-5-hydroxymethyl-2-methylpyrimidine diphosphate + 2-(2-Carboxy-4-methylthiazol-5-yl)ethyl phosphate <=> Thiamin monophosphate + Diphosphate + CO2 (R10712, EC 2.5.1.3). Catalysed by thiamine-phosphate pyrophosphorylase: PRELSG_1134200.
2-Methoxy-6-all-trans-polyprenyl-1,4-benzoquinol => 5-Methoxy-2-methyl-3-(all-trans-polyprenyl)benzene-1,4-diol. S-Adenosyl-L-methionine + 2-Methoxy-6-all-trans-polyprenyl-1,4-benzoquinol <=> S-Adenosyl-L-homocysteine + 5-Methoxy-2-methyl-3-(all-trans-polyprenyl)benzene-1,4-diol (R09737, EC 2.1.1.201). Catalysed by 2-methoxy-6-polyprenyl-1,4-benzoquinol methylase: PRELSG_0417000.
Coproporphyrinogen III => Coproporphyrin III. Coproporphyrinogen III + 3 Oxygen <=> Coproporphyrin III + 3 Hydrogen peroxide (R04178, EC 1.3.3.15). Catalysed by protoporphyrinogen/coproporphyrinogen III oxidase: PPO.
Coproporphyrin III => Fe-coproporphyrin III. Fe-coproporphyrin III + 2 H+ <=> Coproporphyrin III + Fe2+ (R11329, EC 4.99.1.9). Catalysed by protoporphyrin/coproporphyrin ferrochelatase: FC.
Deamino-NAD+ => NAD+. ATP + Deamino-NAD+ + L-Glutamine + H2O <=> AMP + Diphosphate + NAD+ + L-Glutamate (R00257, EC 6.3.5.1). Catalysed by NAD+ synthase (glutamine-hydrolysing): NADSYN (PRELSG_0724300).
3-Methoxy-4-hydroxy-5-polyprenylbenzoate => 2-Polyprenyl-6-methoxyphenol. 3-Methoxy-4-hydroxy-5-polyprenylbenzoate <=> 2-Polyprenyl-6-methoxyphenol + CO2 (R08772, EC 4.1.1.130). Catalysed by 4-hydroxy-3-methoxy-5-polyprenylbenzoate decarboxylase: COQ4 (PRELSG_0909200).
D-Mannose 6-phosphate <=> D-Mannose 1-phosphate (R01818, EC 5.4.2.8). Catalysed by phosphomannomutase: PMM (PRELSG_0600800).
D-Mannose 1-phosphate => GDP-mannose. GTP + D-Mannose 1-phosphate <=> Diphosphate + GDP-mannose (R00885, EC 2.7.7.13). Catalysed by mannose-1-phosphate guanylyltransferase: PRELSG_1330100.
Glycine => 5-Aminolevulinate. Succinyl-CoA + Glycine <=> 5-Aminolevulinate + CoA + CO2 (R00830, EC 2.3.1.37). Catalysed by 5-aminolevulinate synthase: ALAS (PRELSG_1461100).
(R)-4'-Phosphopantothenoyl-L-cysteine => Pantetheine 4'-phosphate. (R)-4'-Phosphopantothenoyl-L-cysteine <=> Pantetheine 4'-phosphate + CO2 (R03269, EC 4.1.1.36). Catalysed by phosphopantothenoylcysteine decarboxylase: PRELSG_0507900.
Thiamine => Thiamin diphosphate. ATP + Thiamine <=> AMP + Thiamin diphosphate (R00619, EC 2.7.6.2). Catalysed by thiamine pyrophosphokinase: TPK (PRELSG_0721900).
Pantothenate => D-4'-Phosphopantothenate. ATP + Pantothenate <=> ADP + D-4'-Phosphopantothenate (R03018, EC 2.7.1.33). Catalysed by type II pantothenate kinase: PANK (PRELSG_1330400).
Dephospho-CoA => CoA. ATP + Dephospho-CoA <=> ADP + CoA (R00130, EC 2.7.1.24). Catalysed by dephospho-CoA kinase: DPCK (PRELSG_1237300).
Tetrahydrofolate => 5,10-Methylenetetrahydrofolate. 5,10-Methylenetetrahydrofolate + Glycine + H2O <=> Tetrahydrofolate + L-Serine (R00945, EC 2.1.2.1). Catalysed by glycine hydroxymethyltransferase: SHMT (PRELSG_1451700).
D-Ribose 5-phosphate + D-Glyceraldehyde 3-phosphate + L-Glutamine => Pyridoxal phosphate. D-Ribose 5-phosphate + D-Glyceraldehyde 3-phosphate + L-Glutamine <=> Pyridoxal phosphate + L-Glutamate + 3 H2O + Orthophosphate (R10089, EC 4.3.3.6). Catalysed by pyridoxal 5'-phosphate synthase pdxS subunit: PDX1 (PRELSG_1127200); pyridoxal 5'-phosphate synthase pdxT subunit: PDX2 (PRELSG_0913000).
7,8-Dihydroneopterin 3'-triphosphate => 7,8-Dihydroneopterin. 7,8-Dihydroneopterin 3'-triphosphate + 3 H2O <=> 7,8-Dihydroneopterin + 3 Orthophosphate (R04620, EC 3.1.3.1). Catalysed by alkaline phosphatase D: PRELSG_0709700.
Heme => Heme O. Heme + H2O + trans,trans-Farnesyl diphosphate <=> Heme O + Diphosphate (R07411, EC 2.5.1.141). Catalysed by heme o synthase: PRELSG_1012500.
Heme O => Heme A. Heme O + H2O + 2 Acceptor <=> Heme A + 2 Reduced acceptor (R07412, EC 1.17.99.9). Catalysed by heme a synthase: PRELSG_1316100.
GTP => 7,8-Dihydroneopterin 3'-triphosphate. GTP + H2O <=> 7,8-Dihydroneopterin 3'-triphosphate + Formate (R00424, EC 3.5.4.16). Catalysed by GTP cyclohydrolase IA: GCH1.
7,8-Dihydroneopterin 3'-triphosphate => 6-Pyruvoyltetrahydropterin. 7,8-Dihydroneopterin 3'-triphosphate <=> 6-Pyruvoyltetrahydropterin + Triphosphate (R04286, EC 4.2.3.12). Catalysed by dihydroneopterin triphosphate aldolase (PTPS-III) / 6-pyruvoyltetrahydropterin synthase: PTPS.
4-Methyl-5-(2-phosphooxyethyl)thiazole + 4-Amino-5-hydroxymethyl-2-methylpyrimidine diphosphate => Thiamin monophosphate. 4-Amino-5-hydroxymethyl-2-methylpyrimidine diphosphate + 4-Methyl-5-(2-phosphooxyethyl)thiazole <=> Diphosphate + Thiamin monophosphate (R03223, EC 2.5.1.3). Catalysed by thiamine-phosphate pyrophosphorylase: PRELSG_1134200.
NAD+ => NADP+. ATP + NAD+ <=> ADP + NADP+ (R00104, EC 2.7.1.23). Catalysed by NAD+ kinase: PRELSG_0710700.
Dihydrofolate <=> Folate. Dihydrofolate + NAD+ <=> Folate + NADH + H+ (R02235, EC 1.5.1.3). Catalysed by dihydrofolate reductase / thymidylate synthase: DHFR-TS.
Folate => Tetrahydrofolate. Tetrahydrofolate + 2 NAD+ <=> Folate + 2 NADH + 2 H+ (R00937, EC 1.5.1.3). Catalysed by dihydrofolate reductase / thymidylate synthase: DHFR-TS.
Tetrahydrofolate <=> THF-L-glutamate. ATP + Tetrahydrofolate + L-Glutamate <=> ADP + Orthophosphate + THF-L-glutamate (R00942, EC 6.3.2.17). Catalysed by dihydrofolate synthase / folylpolyglutamate synthase: DHFS-FPGS.
Folate => Tetrahydrofolate. Tetrahydrofolate + 2 NADP+ <=> Folate + 2 NADPH + 2 H+ (R00940, EC 1.5.1.3). Catalysed by dihydrofolate reductase / thymidylate synthase: DHFR-TS.
Dihydrofolate <=> Folate. Dihydrofolate + NADP+ <=> Folate + NADPH + H+ (R02236, EC 1.5.1.3). Catalysed by dihydrofolate reductase / thymidylate synthase: DHFR-TS.
5-(2-Hydroxyethyl)-4-methylthiazole => 4-Methyl-5-(2-phosphooxyethyl)thiazole. ATP + 5-(2-Hydroxyethyl)-4-methylthiazole <=> ADP + 4-Methyl-5-(2-phosphooxyethyl)thiazole (R04448, EC 2.7.1.50). Catalysed by hydroxyethylthiazole kinase: PRELSG_1455700.
Enzyme N6-(dihydrolipoyl)lysine <=> Enzyme N6-(lipoyl)lysine. Enzyme N6-(dihydrolipoyl)lysine + NAD+ <=> Enzyme N6-(lipoyl)lysine + NADH + H+ (R07618, EC 1.8.1.4). Catalysed by dihydrolipoyl dehydrogenase: aLipDH (PRELSG_0508100), LPD1 (PRELSG_1448300).
Pyridoxal <=> Pyridoxal phosphate. ATP + Pyridoxal <=> ADP + Pyridoxal phosphate (R00174, EC 2.7.1.35). Catalysed by pyridoxine kinase: PDXK (PRELSG_1132100).
L-Methionine => S-Adenosyl-L-methionine. Orthophosphate + Diphosphate + S-Adenosyl-L-methionine <=> ATP + L-Methionine + H2O (R00177, EC 2.5.1.6). Catalysed by S-adenosylmethionine synthetase: SAMS (PRELSG_0719800).
Nicotinate => Nicotinate D-ribonucleotide. Nicotinate D-ribonucleotide + Diphosphate + ADP + Orthophosphate <=> Nicotinate + 5-Phospho-alpha-D-ribose 1-diphosphate + ATP + H2O + H+ (R01724, EC 6.3.4.21). Catalysed by nicotinate phosphoribosyltransferase: NAPRT (PRELSG_1119200).
Pyridoxine <=> Pyridoxine phosphate. ATP + Pyridoxine <=> ADP + Pyridoxine phosphate (R01909, EC 2.7.1.35). Catalysed by pyridoxine kinase: PDXK.
L-Cysteine => [Enzyme]-S-sulfanylcysteine. [Enzyme]-cysteine + L-Cysteine <=> [Enzyme]-S-sulfanylcysteine + L-Alanine (R07460, EC 2.8.1.7). Catalysed by cysteine desulfurase: NFS (PRELSG_0215600).
Octanoic acid => [Lipoyl-carrier protein E2]-N6-octanoyl-L-lysine. ATP + Octanoic acid + Lipoyl-carrier protein E2 <=> [Lipoyl-carrier protein E2]-N6-octanoyl-L-lysine + AMP + Diphosphate (R12429, EC 6.3.1.20). Catalysed by lipoate---protein ligase: LipL1 (PRELSG_1412500).
THF-polyglutamate <=> THF-polyglutamate. ATP + THF-polyglutamate(n) + L-Glutamate <=> ADP + Orthophosphate + THF-polyglutamate(n+1) (R04241, EC 6.3.2.17). Catalysed by dihydrofolate synthase / folylpolyglutamate synthase: DHFS-FPGS.

Modules complete in this genome
Adenine ribonucleotide biosynthesis, IMP => ADP,ATP (M00049)
Pyrimidine ribonucleotide biosynthesis, UMP => UDP/UTP,CDP/CTP (M00052)
Tetrahydrofolate biosynthesis, mediated by PTPS, GTP => THF (M00841)
Pyridoxal phosphate biosynthesis, R5P + glyceraldehyde-3P + glutamine => pyridoxal-P (M00916)
